One subsystem of Path2Models BMID000000141433, a genome-scale metabolic model of Streptococcus suis (strain BM407): 13 reactions and 8 genes.
The model assigns no subsystems; reactions are grouped by the KEGG pathway of their KEGG reaction, so a group may be only a fragment of its pathway. Arrows are two-way because the pipeline did not curate directions.

1. L-Phenylalanine:2-oxoglutarate aminotransferase, EC 2.6.1.1, 2.6.1.24, 2.6.1.42, 2.6.1.5, 2.6.1.57, 2.6.1.58, 2.6.1.60, 2.6.1.7, 2.6.1.9
   2-oxoglutarate + L-phenylalanine <=> keto-phenylpyruvate + L-glutamate  (intracellular)
   Genes: SSUBM407_RS05665 or MetaCyc_GJD0_1326_MONOMER or MetaCyc_GJD0_41_MONOMER

2. L-phenylalanine:NAD+ oxidoreductase (deaminating), EC 1.4.1.20, 1.4.1.9
   H2O + NAD(+) + L-phenylalanine <=> H(+) + NADH(2-) + NH4(+) + keto-phenylpyruvate  (intracellular)
   Genes: SSUBM407_RS05665

3. acetaldehyde:NAD+ oxidoreductase (CoA-acetylating), EC 1.2.1.10
   H(+) + NADH(2-) + acetyl-CoA(4-) <=> CoA + acetaldehyde + NAD(+)  (intracellular)
   Genes: adhE or MetaCyc_GJD0_289_MONOMER

4. (S)-3-hydroxyacyl-CoA:NAD+ oxidoreductase, EC 1.1.1.157, 1.1.1.35
   H(+) + NADH(2-) + 3-oxoadipyl-CoA(5-) <=> 3-hydroxyadipyl-CoA + NAD(+)  (intracellular)

5. Phenylethylalcohol:NAD+ oxidoreductase, EC 1.1.1.1, 1.1.1.90
   H(+) + NADH(2-) + phenylacetaldehyde <=> 2-phenylethanol + NAD(+)  (intracellular)
   Genes: MetaCyc_GJD0_288_MONOMER or MetaCyc_GJD0_289_MONOMER

6. 2-phenylacetamide amidohydrolase, EC 3.5.1.4
   H(+) + H2O + 2-phenylacetamide <=> H(+) + NH4(+) + phenylacetate  (intracellular)
   Genes: SSUBM407_RS01495

7. L-Phenylalanine:oxygen oxidoreductase (deaminating), EC 1.4.3.2
   H2O + dioxygen + L-phenylalanine <=> NH4(+) + keto-phenylpyruvate + hydrogen peroxide  (intracellular)
   Genes: SSUBM407_RS05665

8. L-phenylalanine:pyruvate aminotransferase, EC 2.6.1.58
   pyruvate + L-phenylalanine <=> keto-phenylpyruvate + L-alanine zwitterion  (intracellular)
   Genes: SSUBM407_RS05665

9. Phenylacetate:CoA ligase, EC 6.2.1.-, 6.2.1.30
   diphosphate(3-) + AMP + phenylacetyl-CoA(4-) <=> CoA + ATP + phenylacetate  (intracellular)

10. 2-oxepin-2(3H)-ylideneacetyl-CoA hydrolyase, EC 3.7.1.16
   H2O + oxepin-CoA <=> 3-oxo-5,6-dehydrosuberyl-CoA semialdehyde  (intracellular)

11. 3-oxo-5,6-dehydrosuberyl-CoA semialdehyde:NADP+ oxidoreductase, EC 1.17.1.7
   H2O + 3-oxo-5,6-dehydrosuberyl-CoA semialdehyde + NADP(+) <=> 2 H(+) + 3-oxo-5,6-dehydrosuberyl-CoA + NADPH  (intracellular)

12. 2-(1,2-epoxy-1,2-dihydrophenyl)acetyl-CoA isomerase, EC 5.3.3.18
   oxepin-CoA <=> 2-(1,2-epoxy-1,2-dihydrophenyl)acetyl-CoA  (intracellular)
   Genes: MetaCyc_GJD0_1762_MONOMER

13. phenylacetyl-CoA:oxygen oxidoreductase (1,2-epoxidizing), EC 1.14.13.149
   H2O + 2-(1,2-epoxy-1,2-dihydrophenyl)acetyl-CoA + NADP(+) <=> H(+) + dioxygen + phenylacetyl-CoA(4-) + NADPH  (intracellular)

Subsystem: Phenylalanine metabolism